# Lipid phosphate phosphohydrolase 1 (gene PPAP2A, UniProt O14494, HMDBP00237, locus 5q11); also called PAP-2a, PAP2-alpha, PAP2a, Phosphatidate phosphohydrolase type 2a, Phosphatidic acid phosphatase 2a (part 13 of 13)

Organism: Homo sapiens

## Associated metabolites
PA(i-12:0/i-21:0); PA(i-12:0/i-22:0); PA(i-12:0/i-24:0); PA(i-12:0/LTE4); PA(i-12:0/PGD1); PA(i-12:0/PGD2); PA(i-12:0/PGE1); PA(i-12:0/PGE2); PA(i-12:0/PGF1alpha); PA(i-12:0/PGF2alpha); PA(i-12:0/PGJ2); PA(i-12:0/TXB2); PA(i-13:0/18:1(12Z)-2OH(9,10)); PA(i-13:0/18:1(12Z)-O(9S,10R)); PA(i-13:0/18:1(9Z)-O(12,13)); PA(i-13:0/18:2(10E,12Z)+=O(9)); PA(i-13:0/18:2(9Z,11E)+=O(13)); PA(i-13:0/18:2(9Z,11Z)); PA(i-13:0/18:3(10,12,15)-OH(9)); PA(i-13:0/18:3(9,11,15)-OH(13)); PA(i-13:0/20:3(5Z,11Z,14Z)-O(8,9)); PA(i-13:0/20:3(5Z,8Z,11Z)-O(14R,15S)); PA(i-13:0/20:3(5Z,8Z,14Z)-O(11S,12R)); PA(i-13:0/20:3(6,8,11)-OH(5)); PA(i-13:0/20:3(8Z,11Z,14Z)-2OH(5,6)); PA(i-13:0/20:3(8Z,11Z,14Z)-O(5,6)); PA(i-13:0/20:4(5E,8Z,12Z,14Z)-OH(11R)); PA(i-13:0/20:4(5Z,7E,11Z,14Z)-OH(9)); PA(i-13:0/20:4(5Z,8Z,10E,14Z)-OH(12S)); PA(i-13:0/20:4(5Z,8Z,11Z,13E)+=O(15)); PA(i-13:0/20:4(5Z,8Z,11Z,13E)-OH(15S)); PA(i-13:0/20:4(5Z,8Z,11Z,14Z)-OH(16R)); PA(i-13:0/20:4(5Z,8Z,11Z,14Z)-OH(17)); PA(i-13:0/20:4(5Z,8Z,11Z,14Z)-OH(18R)); PA(i-13:0/20:4(5Z,8Z,11Z,14Z)-OH(19S)); PA(i-13:0/20:4(5Z,8Z,11Z,14Z)-OH(20)); PA(i-13:0/20:4(6E,8Z,11Z,13E)-2OH(5S,15S)); PA(i-13:0/20:4(6E,8Z,11Z,14Z)+=O(5)); PA(i-13:0/20:4(6E,8Z,11Z,14Z)-OH(5S)); PA(i-13:0/20:4(6Z,8E,10E,14Z)-2OH(5S,12R)); PA(i-13:0/20:4(7E,9E,11Z,13E)-3OH(5S,6R,15S)); PA(i-13:0/20:4(8Z,11Z,14Z,17Z)-2OH(5S,6R)); PA(i-13:0/20:5(7Z,9Z,11E,13E,17Z)-3OH(5,6,15)); PA(i-13:0/22:5(4Z,7Z,10Z,13Z,19Z)-O(16,17)); PA(i-13:0/22:6(4Z,7Z,10Z,12E,16Z,19Z)-OH(14)); PA(i-13:0/22:6(4Z,7Z,10Z,13E,15E,19Z)-OH(17)); PA(i-13:0/22:6(4Z,7Z,11E,13Z,15E,19Z)-2OH(10S,17)); PA(i-13:0/22:6(4Z,8Z,10Z,13Z,16Z,19Z)-OH(7)); PA(i-13:0/22:6(5Z,7Z,10Z,13Z,16Z,19Z)-OH(4)); PA(i-13:0/22:6(5Z,8E,10Z,13Z,15E,19Z)-2OH(7S, 17S)); PA(i-13:0/5-iso PGF2VI); PA(i-13:0/6 keto-PGF1alpha); PA(i-13:0/a-13:0); PA(i-13:0/a-15:0); PA(i-13:0/a-17:0); PA(i-13:0/a-21:0); PA(i-13:0/a-25:0); PA(i-13:0/i-12:0); PA(i-13:0/i-13:0); PA(i-13:0/i-14:0); PA(i-13:0/i-15:0); PA(i-13:0/i-16:0); PA(i-13:0/i-17:0); PA(i-13:0/i-18:0); PA(i-13:0/i-19:0); PA(i-13:0/i-20:0); PA(i-13:0/i-21:0); PA(i-13:0/i-22:0); PA(i-13:0/i-24:0); PA(i-13:0/LTE4); PA(i-13:0/PGD1); PA(i-13:0/PGD2); PA(i-13:0/PGE1); PA(i-13:0/PGE2); PA(i-13:0/PGF1alpha); PA(i-13:0/PGF2alpha); PA(i-13:0/PGJ2); PA(i-13:0/TXB2); PA(i-14:0/18:1(12Z)-2OH(9,10)); PA(i-14:0/18:1(12Z)-O(9S,10R)); PA(i-14:0/18:1(9Z)-O(12,13)); PA(i-14:0/18:2(10E,12Z)+=O(9)); PA(i-14:0/18:2(9Z,11E)+=O(13)); PA(i-14:0/18:3(10,12,15)-OH(9)); PA(i-14:0/18:3(9,11,15)-OH(13)); PA(i-14:0/20:3(5Z,11Z,14Z)-O(8,9)); PA(i-14:0/20:3(5Z,8Z,11Z)-O(14R,15S)); PA(i-14:0/20:3(5Z,8Z,14Z)-O(11S,12R)); PA(i-14:0/20:3(6,8,11)-OH(5)); PA(i-14:0/20:3(8Z,11Z,14Z)-2OH(5,6)); PA(i-14:0/20:3(8Z,11Z,14Z)-O(5,6)); PA(i-14:0/20:4(5E,8Z,12Z,14Z)-OH(11R)); PA(i-14:0/20:4(5Z,7E,11Z,14Z)-OH(9)); PA(i-14:0/20:4(5Z,8Z,10E,14Z)-OH(12S)); PA(i-14:0/20:4(5Z,8Z,11Z,13E)+=O(15)); PA(i-14:0/20:4(5Z,8Z,11Z,13E)-OH(15S)); PA(i-14:0/20:4(5Z,8Z,11Z,14Z)-OH(16R)); PA(i-14:0/20:4(5Z,8Z,11Z,14Z)-OH(17)); PA(i-14:0/20:4(5Z,8Z,11Z,14Z)-OH(18R)); PA(i-14:0/20:4(5Z,8Z,11Z,14Z)-OH(19S)); PA(i-14:0/20:4(5Z,8Z,11Z,14Z)-OH(20)); PA(i-14:0/20:4(6E,8Z,11Z,13E)-2OH(5S,15S)); PA(i-14:0/20:4(6E,8Z,11Z,14Z)+=O(5)); PA(i-14:0/20:4(6E,8Z,11Z,14Z)-OH(5S)); PA(i-14:0/20:4(6Z,8E,10E,14Z)-2OH(5S,12R)); PA(i-14:0/20:4(7E,9E,11Z,13E)-3OH(5S,6R,15S)); PA(i-14:0/20:4(8Z,11Z,14Z,17Z)-2OH(5S,6R)); PA(i-14:0/20:5(5Z,8Z,10E,14Z,17Z)-OH(12)); PA(i-14:0/20:5(5Z,8Z,11Z,14Z,16E)-OH(18)); PA(i-14:0/20:5(5Z,8Z,11Z,14Z,16E)-OH(18R)); PA(i-14:0/20:5(6E,8Z,11Z,14Z,17Z)-OH(5)); PA(i-14:0/20:5(7Z,9Z,11E,13E,17Z)-3OH(5,6,15)); PA(i-14:0/22:5(4Z,7Z,10Z,13Z,19Z)-O(16,17)); PA(i-14:0/22:6(4Z,7Z,10Z,12E,16Z,19Z)-OH(14)); PA(i-14:0/22:6(4Z,7Z,10Z,13E,15E,19Z)-OH(17)); PA(i-14:0/22:6(4Z,7Z,11E,13Z,15E,19Z)-2OH(10S,17)); PA(i-14:0/22:6(4Z,8Z,10Z,13Z,16Z,19Z)-OH(7)); PA(i-14:0/22:6(5Z,7Z,10Z,13Z,16Z,19Z)-OH(4)); PA(i-14:0/22:6(5Z,8E,10Z,13Z,15E,19Z)-2OH(7S, 17S)); PA(i-14:0/5-iso PGF2VI); PA(i-14:0/6 keto-PGF1alpha); PA(i-14:0/a-13:0); PA(i-14:0/a-15:0); PA(i-14:0/a-17:0); PA(i-14:0/i-12:0); PA(i-14:0/i-13:0); PA(i-14:0/i-14:0); PA(i-14:0/i-15:0); PA(i-14:0/i-16:0); PA(i-14:0/i-17:0); PA(i-14:0/LTE4); PA(i-14:0/PGD1); PA(i-14:0/PGD2); PA(i-14:0/PGE1); PA(i-14:0/PGE2); PA(i-14:0/PGF1alpha); PA(i-14:0/PGF2alpha); PA(i-14:0/PGJ2); PA(i-14:0/TXB2); PA(i-15:0/18:1(12Z)-2OH(9,10)); PA(i-15:0/18:1(12Z)-O(9S,10R)); PA(i-15:0/18:1(9Z)-O(12,13)); PA(i-15:0/18:2(10E,12Z)+=O(9)); PA(i-15:0/18:2(9Z,11E)+=O(13)); PA(i-15:0/18:3(10,12,15)-OH(9)); PA(i-15:0/18:3(9,11,15)-OH(13)); PA(i-15:0/20:3(5Z,11Z,14Z)-O(8,9)); PA(i-15:0/20:3(5Z,8Z,11Z)-O(14R,15S)); PA(i-15:0/20:3(5Z,8Z,14Z)-O(11S,12R)); PA(i-15:0/20:3(6,8,11)-OH(5)); PA(i-15:0/20:3(8Z,11Z,14Z)-2OH(5,6)); PA(i-15:0/20:3(8Z,11Z,14Z)-O(5,6)); PA(i-15:0/20:4(5E,8Z,12Z,14Z)-OH(11R)); PA(i-15:0/20:4(5Z,7E,11Z,14Z)-OH(9)); PA(i-15:0/20:4(5Z,8Z,10E,14Z)-OH(12S)); PA(i-15:0/20:4(5Z,8Z,11Z,13E)+=O(15)); PA(i-15:0/20:4(5Z,8Z,11Z,13E)-OH(15S)); PA(i-15:0/20:4(5Z,8Z,11Z,14Z)-OH(16R)); PA(i-15:0/20:4(5Z,8Z,11Z,14Z)-OH(17)); PA(i-15:0/20:4(5Z,8Z,11Z,14Z)-OH(18R)); PA(i-15:0/20:4(5Z,8Z,11Z,14Z)-OH(19S)); PA(i-15:0/20:4(5Z,8Z,11Z,14Z)-OH(20)); PA(i-15:0/20:4(6E,8Z,11Z,13E)-2OH(5S,15S)); PA(i-15:0/20:4(6E,8Z,11Z,14Z)+=O(5)); PA(i-15:0/20:4(6E,8Z,11Z,14Z)-OH(5S)); PA(i-15:0/20:4(6Z,8E,10E,14Z)-2OH(5S,12R)); PA(i-15:0/20:4(7E,9E,11Z,13E)-3OH(5S,6R,15S)); PA(i-15:0/20:4(8Z,11Z,14Z,17Z)-2OH(5S,6R)); PA(i-15:0/20:5(5Z,8Z,10E,14Z,17Z)-OH(12)); PA(i-15:0/20:5(5Z,8Z,11Z,14Z,16E)-OH(18)); PA(i-15:0/20:5(5Z,8Z,11Z,14Z,16E)-OH(18R)); PA(i-15:0/20:5(6E,8Z,11Z,14Z,17Z)-OH(5)); PA(i-15:0/20:5(7Z,9Z,11E,13E,17Z)-3OH(5,6,15)); PA(i-15:0/22:5(4Z,7Z,10Z,13Z,19Z)-O(16,17)); PA(i-15:0/22:6(4Z,7Z,10Z,12E,16Z,19Z)-OH(14)); PA(i-15:0/22:6(4Z,7Z,10Z,13E,15E,19Z)-OH(17)); PA(i-15:0/22:6(4Z,7Z,11E,13Z,15E,19Z)-2OH(10S,17)); PA(i-15:0/22:6(4Z,8Z,10Z,13Z,16Z,19Z)-OH(7)); PA(i-15:0/22:6(5Z,7Z,10Z,13Z,16Z,19Z)-OH(4)); PA(i-15:0/22:6(5Z,8E,10Z,13Z,15E,19Z)-2OH(7S, 17S)); PA(i-15:0/5-iso PGF2VI); PA(i-15:0/6 keto-PGF1alpha); PA(i-15:0/LTE4); PA(i-15:0/PGD1); PA(i-15:0/PGD2); PA(i-15:0/PGE1); PA(i-15:0/PGE2); PA(i-15:0/PGF1alpha); PA(i-15:0/PGF2alpha); PA(i-15:0/PGJ2); PA(i-15:0/TXB2); PA(i-16:0/18:1(12Z)-2OH(9,10)); PA(i-16:0/18:1(12Z)-O(9S,10R)); PA(i-16:0/18:1(9Z)-O(12,13)); PA(i-16:0/18:2(10E,12Z)+=O(9)); PA(i-16:0/18:2(9Z,11E)+=O(13)); PA(i-16:0/18:3(10,12,15)-OH(9)); PA(i-16:0/18:3(9,11,15)-OH(13)); PA(i-16:0/20:3(5Z,11Z,14Z)-O(8,9)); PA(i-16:0/20:3(5Z,8Z,11Z)-O(14R,15S)); PA(i-16:0/20:3(5Z,8Z,14Z)-O(11S,12R)); PA(i-16:0/20:3(6,8,11)-OH(5)); PA(i-16:0/20:3(8Z,11Z,14Z)-2OH(5,6)); PA(i-16:0/20:3(8Z,11Z,14Z)-O(5,6)); PA(i-16:0/20:4(5E,8Z,12Z,14Z)-OH(11R)); PA(i-16:0/20:4(5Z,7E,11Z,14Z)-OH(9)); PA(i-16:0/20:4(5Z,8Z,10E,14Z)-OH(12S)); PA(i-16:0/20:4(5Z,8Z,11Z,13E)+=O(15)); PA(i-16:0/20:4(5Z,8Z,11Z,13E)-OH(15S)); PA(i-16:0/20:4(5Z,8Z,11Z,14Z)-OH(16R)); PA(i-16:0/20:4(5Z,8Z,11Z,14Z)-OH(17)); PA(i-16:0/20:4(5Z,8Z,11Z,14Z)-OH(18R)); PA(i-16:0/20:4(5Z,8Z,11Z,14Z)-OH(19S)); PA(i-16:0/20:4(5Z,8Z,11Z,14Z)-OH(20)); PA(i-16:0/20:4(6E,8Z,11Z,13E)-2OH(5S,15S)); PA(i-16:0/20:4(6E,8Z,11Z,14Z)+=O(5)); PA(i-16:0/20:4(6E,8Z,11Z,14Z)-OH(5S)); PA(i-16:0/20:4(6Z,8E,10E,14Z)-2OH(5S,12R)); PA(i-16:0/20:4(7E,9E,11Z,13E)-3OH(5S,6R,15S)); PA(i-16:0/20:4(8Z,11Z,14Z,17Z)-2OH(5S,6R)); PA(i-16:0/20:5(5Z,8Z,10E,14Z,17Z)-OH(12)); PA(i-16:0/20:5(5Z,8Z,11Z,14Z,16E)-OH(18)); PA(i-16:0/20:5(5Z,8Z,11Z,14Z,16E)-OH(18R)); PA(i-16:0/20:5(6E,8Z,11Z,14Z,17Z)-OH(5)); PA(i-16:0/20:5(7Z,9Z,11E,13E,17Z)-3OH(5,6,15)); PA(i-16:0/22:5(4Z,7Z,10Z,13Z,19Z)-O(16,17)); PA(i-16:0/22:6(4Z,7Z,10Z,12E,16Z,19Z)-OH(14)); PA(i-16:0/22:6(4Z,7Z,10Z,13E,15E,19Z)-OH(17)); PA(i-16:0/22:6(4Z,7Z,11E,13Z,15E,19Z)-2OH(10S,17)); PA(i-16:0/22:6(4Z,8Z,10Z,13Z,16Z,19Z)-OH(7)); PA(i-16:0/22:6(5Z,7Z,10Z,13Z,16Z,19Z)-OH(4)); PA(i-16:0/22:6(5Z,8E,10Z,13Z,15E,19Z)-2OH(7S, 17S)); PA(i-16:0/5-iso PGF2VI); PA(i-16:0/6 keto-PGF1alpha); PA(i-16:0/LTE4); PA(i-16:0/PGD1); PA(i-16:0/PGD2); PA(i-16:0/PGE1); PA(i-16:0/PGE2); PA(i-16:0/PGF1alpha); PA(i-16:0/PGF2alpha); PA(i-16:0/PGJ2); PA(i-16:0/TXB2); PA(i-17:0/18:1(12Z)-2OH(9,10)); PA(i-17:0/18:1(12Z)-O(9S,10R)); PA(i-17:0/18:1(9Z)-O(12,13)); PA(i-17:0/18:2(10E,12Z)+=O(9)); PA(i-17:0/18:2(9Z,11E)+=O(13)); PA(i-17:0/18:3(10,12,15)-OH(9)); PA(i-17:0/18:3(9,11,15)-OH(13)); PA(i-17:0/20:3(5Z,11Z,14Z)-O(8,9)); PA(i-17:0/20:3(5Z,8Z,11Z)-O(14R,15S)); PA(i-17:0/20:3(5Z,8Z,14Z)-O(11S,12R)); PA(i-17:0/20:3(6,8,11)-OH(5)); PA(i-17:0/20:3(8Z,11Z,14Z)-2OH(5,6)); PA(i-17:0/20:3(8Z,11Z,14Z)-O(5,6)); PA(i-17:0/20:4(5E,8Z,12Z,14Z)-OH(11R)); PA(i-17:0/20:4(5Z,7E,11Z,14Z)-OH(9)); PA(i-17:0/20:4(5Z,8Z,10E,14Z)-OH(12S)); PA(i-17:0/20:4(5Z,8Z,11Z,13E)+=O(15)); PA(i-17:0/20:4(5Z,8Z,11Z,13E)-OH(15S)); PA(i-17:0/20:4(5Z,8Z,11Z,14Z)-OH(16R)); PA(i-17:0/20:4(5Z,8Z,11Z,14Z)-OH(17)); PA(i-17:0/20:4(5Z,8Z,11Z,14Z)-OH(18R)); PA(i-17:0/20:4(5Z,8Z,11Z,14Z)-OH(19S)); PA(i-17:0/20:4(5Z,8Z,11Z,14Z)-OH(20)); PA(i-17:0/20:4(6E,8Z,11Z,13E)-2OH(5S,15S)); PA(i-17:0/20:4(6E,8Z,11Z,14Z)+=O(5)); PA(i-17:0/20:4(6E,8Z,11Z,14Z)-OH(5S)); PA(i-17:0/20:4(6Z,8E,10E,14Z)-2OH(5S,12R)); PA(i-17:0/20:4(7E,9E,11Z,13E)-3OH(5S,6R,15S)); PA(i-17:0/20:4(8Z,11Z,14Z,17Z)-2OH(5S,6R)); PA(i-17:0/20:5(5Z,8Z,10E,14Z,17Z)-OH(12)); PA(i-17:0/20:5(5Z,8Z,11Z,14Z,16E)-OH(18)); PA(i-17:0/20:5(5Z,8Z,11Z,14Z,16E)-OH(18R)); PA(i-17:0/20:5(6E,8Z,11Z,14Z,17Z)-OH(5)); PA(i-17:0/20:5(7Z,9Z,11E,13E,17Z)-3OH(5,6,15)); PA(i-17:0/22:5(4Z,7Z,10Z,13Z,19Z)-O(16,17)); PA(i-17:0/22:6(4Z,7Z,10Z,12E,16Z,19Z)-OH(14)); PA(i-17:0/22:6(4Z,7Z,10Z,13E,15E,19Z)-OH(17)); PA(i-17:0/22:6(4Z,7Z,11E,13Z,15E,19Z)-2OH(10S,17)); PA(i-17:0/22:6(5Z,7Z,10Z,13Z,16Z,19Z)-OH(4)); PA(i-17:0/22:6(5Z,8E,10Z,13Z,15E,19Z)-2OH(7S, 17S)); PA(i-17:0/5-iso PGF2VI); PA(i-17:0/6 keto-PGF1alpha); PA(i-17:0/LTE4); PA(i-17:0/PGD1); PA(i-17:0/PGD2); PA(i-17:0/PGE1); PA(i-17:0/PGE2); PA(i-17:0/PGF1alpha); PA(i-17:0/PGF2alpha); PA(i-17:0/PGJ2); PA(i-17:0/TXB2); PA(i-18:0/18:1(12Z)-2OH(9,10)); PA(i-18:0/18:1(12Z)-O(9S,10R)); PA(i-18:0/18:1(9Z)-O(12,13)); PA(i-18:0/18:2(10E,12Z)+=O(9)); PA(i-18:0/18:2(9Z,11E)+=O(13)); PA(i-18:0/18:3(10,12,15)-OH(9)); PA(i-18:0/18:3(9,11,15)-OH(13)); PA(i-18:0/20:3(5Z,11Z,14Z)-O(8,9)); PA(i-18:0/20:3(5Z,8Z,11Z)-O(14R,15S)); PA(i-18:0/20:3(5Z,8Z,14Z)-O(11S,12R)); PA(i-18:0/20:3(6,8,11)-OH(5)); PA(i-18:0/20:3(8Z,11Z,14Z)-2OH(5,6)); PA(i-18:0/20:3(8Z,11Z,14Z)-O(5,6)); PA(i-18:0/20:4(5E,8Z,12Z,14Z)-OH(11R)); PA(i-18:0/20:4(5Z,7E,11Z,14Z)-OH(9)); PA(i-18:0/20:4(5Z,8Z,10E,14Z)-OH(12S)); PA(i-18:0/20:4(5Z,8Z,11Z,13E)+=O(15)); PA(i-18:0/20:4(5Z,8Z,11Z,13E)-OH(15S)); PA(i-18:0/20:4(5Z,8Z,11Z,14Z)-OH(16R)); PA(i-18:0/20:4(5Z,8Z,11Z,14Z)-OH(17)); PA(i-18:0/20:4(5Z,8Z,11Z,14Z)-OH(18R)); PA(i-18:0/20:4(5Z,8Z,11Z,14Z)-OH(19S)); PA(i-18:0/20:4(5Z,8Z,11Z,14Z)-OH(20)); PA(i-18:0/20:4(6E,8Z,11Z,13E)-2OH(5S,15S)); PA(i-18:0/20:4(6E,8Z,11Z,14Z)+=O(5)); PA(i-18:0/20:4(6E,8Z,11Z,14Z)-OH(5S)); PA(i-18:0/20:4(6Z,8E,10E,14Z)-2OH(5S,12R)); PA(i-18:0/20:4(7E,9E,11Z,13E)-3OH(5S,6R,15S)); PA(i-18:0/20:4(8Z,11Z,14Z,17Z)-2OH(5S,6R)); PA(i-18:0/20:5(5Z,8Z,10E,14Z,17Z)-OH(12)); PA(i-18:0/20:5(5Z,8Z,11Z,14Z,16E)-OH(18)); PA(i-18:0/20:5(5Z,8Z,11Z,14Z,16E)-OH(18R)); PA(i-18:0/20:5(6E,8Z,11Z,14Z,17Z)-OH(5)); PA(i-18:0/20:5(7Z,9Z,11E,13E,17Z)-3OH(5,6,15)); PA(i-18:0/22:5(4Z,7Z,10Z,13Z,19Z)-O(16,17)); PA(i-18:0/22:6(4Z,7Z,10Z,12E,16Z,19Z)-OH(14)); PA(i-18:0/22:6(4Z,7Z,10Z,13E,15E,19Z)-OH(17)); PA(i-18:0/22:6(4Z,7Z,11E,13Z,15E,19Z)-2OH(10S,17)); PA(i-18:0/22:6(4Z,8Z,10Z,13Z,16Z,19Z)-OH(7)); PA(i-18:0/22:6(5Z,7Z,10Z,13Z,16Z,19Z)-OH(4)); PA(i-18:0/22:6(5Z,8E,10Z,13Z,15E,19Z)-2OH(7S, 17S)); PA(i-18:0/5-iso PGF2VI); PA(i-18:0/6 keto-PGF1alpha); PA(i-18:0/LTE4); PA(i-18:0/PGD1); PA(i-18:0/PGD2); PA(i-18:0/PGE1); PA(i-18:0/PGE2); PA(i-18:0/PGF1alpha); PA(i-18:0/PGF2alpha); PA(i-18:0/PGJ2); PA(i-18:0/TXB2); PA(i-19:0/18:1(12Z)-2OH(9,10)); PA(i-19:0/18:1(12Z)-O(9S,10R)); PA(i-19:0/18:1(9Z)-O(12,13)); PA(i-19:0/18:2(10E,12Z)+=O(9)); PA(i-19:0/18:2(9Z,11E)+=O(13)); PA(i-19:0/18:3(10,12,15)-OH(9)); PA(i-19:0/18:3(9,11,15)-OH(13)); PA(i-19:0/20:0); PA(i-19:0/20:3(5Z,11Z,14Z)-O(8,9)); PA(i-19:0/20:3(5Z,8Z,11Z)-O(14R,15S)); PA(i-19:0/20:3(5Z,8Z,14Z)-O(11S,12R)); PA(i-19:0/20:3(6,8,11)-OH(5)); PA(i-19:0/20:3(8Z,11Z,14Z)-2OH(5,6)); PA(i-19:0/20:3(8Z,11Z,14Z)-O(5,6)); PA(i-19:0/20:4(5E,8Z,12Z,14Z)-OH(11R)); PA(i-19:0/20:4(5Z,7E,11Z,14Z)-OH(9)); PA(i-19:0/20:4(5Z,8Z,10E,14Z)-OH(12S)); PA(i-19:0/20:4(5Z,8Z,11Z,13E)+=O(15)); PA(i-19:0/20:4(5Z,8Z,11Z,13E)-OH(15S)); PA(i-19:0/20:4(5Z,8Z,11Z,14Z)-OH(16R)); PA(i-19:0/20:4(5Z,8Z,11Z,14Z)-OH(17)); PA(i-19:0/20:4(5Z,8Z,11Z,14Z)-OH(18R)); PA(i-19:0/20:4(5Z,8Z,11Z,14Z)-OH(19S)); PA(i-19:0/20:4(5Z,8Z,11Z,14Z)-OH(20)); PA(i-19:0/20:4(6E,8Z,11Z,13E)-2OH(5S,15S)); PA(i-19:0/20:4(6E,8Z,11Z,14Z)+=O(5)); PA(i-19:0/20:4(6E,8Z,11Z,14Z)-OH(5S)); PA(i-19:0/20:4(6Z,8E,10E,14Z)-2OH(5S,12R)); PA(i-19:0/20:4(7E,9E,11Z,13E)-3OH(5S,6R,15S)); PA(i-19:0/20:4(8Z,11Z,14Z,17Z)-2OH(5S,6R)); PA(i-19:0/20:5(5Z,8Z,10E,14Z,17Z)-OH(12)); PA(i-19:0/20:5(5Z,8Z,11Z,14Z,16E)-OH(18)); PA(i-19:0/20:5(5Z,8Z,11Z,14Z,16E)-OH(18R)); PA(i-19:0/20:5(6E,8Z,11Z,14Z,17Z)-OH(5)); PA(i-19:0/20:5(7Z,9Z,11E,13E,17Z)-3OH(5,6,15)); PA(i-19:0/21:0); PA(i-19:0/22:0); PA(i-19:0/22:5(4Z,7Z,10Z,13Z,19Z)-O(16,17)); PA(i-19:0/22:6(4Z,7Z,10Z,12E,16Z,19Z)-OH(14)); PA(i-19:0/22:6(4Z,7Z,10Z,13E,15E,19Z)-OH(17)); PA(i-19:0/22:6(4Z,7Z,11E,13Z,15E,19Z)-2OH(10S,17)); PA(i-19:0/22:6(4Z,8Z,10Z,13Z,16Z,19Z)-OH(7)); PA(i-19:0/22:6(5Z,7Z,10Z,13Z,16Z,19Z)-OH(4)); PA(i-19:0/22:6(5Z,8E,10Z,13Z,15E,19Z)-2OH(7S, 17S)); PA(i-19:0/5-iso PGF2VI); PA(i-19:0/6 keto-PGF1alpha); PA(i-19:0/a-21:0); PA(i-19:0/a-25:0); PA(i-19:0/i-19:0); PA(i-19:0/i-20:0); PA(i-19:0/i-21:0); PA(i-19:0/i-22:0); PA(i-19:0/i-24:0); PA(i-19:0/LTE4); PA(i-19:0/PGD1); PA(i-19:0/PGD2); PA(i-19:0/PGE1); PA(i-19:0/PGE2); PA(i-19:0/PGF1alpha); PA(i-19:0/PGF2alpha); PA(i-19:0/PGJ2); PA(i-19:0/TXB2); PA(i-20:0/10:0); PA(i-20:0/12:0); PA(i-20:0/13:0); PA(i-20:0/14:0); PA(i-20:0/15:0); PA(i-20:0/16:0); PA(i-20:0/17:0); PA(i-20:0/18:0); PA(i-20:0/18:1(12Z)-2OH(9,10)); PA(i-20:0/18:1(12Z)-O(9S,10R)); PA(i-20:0/18:1(9Z)-O(12,13)); PA(i-20:0/18:2(10E,12Z)+=O(9)); PA(i-20:0/18:2(9Z,11E)+=O(13)); PA(i-20:0/18:3(10,12,15)-OH(9)); PA(i-20:0/18:3(9,11,15)-OH(13)); PA(i-20:0/19:0); PA(i-20:0/20:0); PA(i-20:0/20:3(5Z,11Z,14Z)-O(8,9)); PA(i-20:0/20:3(5Z,8Z,11Z)-O(14R,15S)); PA(i-20:0/20:3(5Z,8Z,14Z)-O(11S,12R)); PA(i-20:0/20:3(6,8,11)-OH(5)); PA(i-20:0/20:3(8Z,11Z,14Z)-2OH(5,6)); PA(i-20:0/20:3(8Z,11Z,14Z)-O(5,6)); PA(i-20:0/20:4(5E,8Z,12Z,14Z)-OH(11R)); PA(i-20:0/20:4(5Z,7E,11Z,14Z)-OH(9)); PA(i-20:0/20:4(5Z,8Z,10E,14Z)-OH(12S)); PA(i-20:0/20:4(5Z,8Z,11Z,13E)+=O(15)); PA(i-20:0/20:4(5Z,8Z,11Z,13E)-OH(15S)); PA(i-20:0/20:4(5Z,8Z,11Z,14Z)-OH(16R)); PA(i-20:0/20:4(5Z,8Z,11Z,14Z)-OH(17)); PA(i-20:0/20:4(5Z,8Z,11Z,14Z)-OH(18R)); PA(i-20:0/20:4(5Z,8Z,11Z,14Z)-OH(19S)); PA(i-20:0/20:4(5Z,8Z,11Z,14Z)-OH(20)); PA(i-20:0/20:4(6E,8Z,11Z,13E)-2OH(5S,15S)); PA(i-20:0/20:4(6E,8Z,11Z,14Z)+=O(5)); PA(i-20:0/20:4(6E,8Z,11Z,14Z)-OH(5S)); PA(i-20:0/20:4(6Z,8E,10E,14Z)-2OH(5S,12R)); PA(i-20:0/20:4(7E,9E,11Z,13E)-3OH(5S,6R,15S)); PA(i-20:0/20:4(8Z,11Z,14Z,17Z)-2OH(5S,6R)); PA(i-20:0/20:5(5Z,8Z,10E,14Z,17Z)-OH(12)); PA(i-20:0/20:5(5Z,8Z,11Z,14Z,16E)-OH(18)); PA(i-20:0/20:5(5Z,8Z,11Z,14Z,16E)-OH(18R)); PA(i-20:0/20:5(6E,8Z,11Z,14Z,17Z)-OH(5)); PA(i-20:0/20:5(7Z,9Z,11E,13E,17Z)-3OH(5,6,15)); PA(i-20:0/21:0); PA(i-20:0/22:0); PA(i-20:0/22:5(4Z,7Z,10Z,13Z,19Z)-O(16,17)); PA(i-20:0/22:6(4Z,7Z,10Z,12E,16Z,19Z)-OH(14)); PA(i-20:0/22:6(4Z,7Z,10Z,13E,15E,19Z)-OH(17)); PA(i-20:0/22:6(4Z,7Z,11E,13Z,15E,19Z)-2OH(10S,17)); PA(i-20:0/22:6(4Z,8Z,10Z,13Z,16Z,19Z)-OH(7)); PA(i-20:0/22:6(5Z,7Z,10Z,13Z,16Z,19Z)-OH(4)); PA(i-20:0/22:6(5Z,8E,10Z,13Z,15E,19Z)-2OH(7S, 17S)); PA(i-20:0/5-iso PGF2VI); PA(i-20:0/6 keto-PGF1alpha); PA(i-20:0/8:0); PA(i-20:0/a-13:0); PA(i-20:0/a-15:0); PA(i-20:0/a-17:0); PA(i-20:0/a-21:0); PA(i-20:0/a-25:0); PA(i-20:0/i-12:0); PA(i-20:0/i-13:0); PA(i-20:0/i-14:0); PA(i-20:0/i-15:0); PA(i-20:0/i-16:0); PA(i-20:0/i-17:0); PA(i-20:0/i-18:0); PA(i-20:0/i-19:0); PA(i-20:0/i-20:0); PA(i-20:0/i-21:0); PA(i-20:0/i-22:0); PA(i-20:0/i-24:0); PA(i-20:0/LTE4); PA(i-20:0/PGD1); PA(i-20:0/PGD2); PA(i-20:0/PGE1); PA(i-20:0/PGE2); PA(i-20:0/PGF1alpha); PA(i-20:0/PGF2alpha); PA(i-20:0/PGJ2); PA(i-20:0/TXB2); PA(i-21:0/10:0); PA(i-21:0/12:0); PA(i-21:0/13:0); PA(i-21:0/14:0); PA(i-21:0/15:0); PA(i-21:0/16:0); PA(i-21:0/17:0); PA(i-21:0/18:0); PA(i-21:0/18:1(12Z)-2OH(9,10)); PA(i-21:0/18:1(12Z)-O(9S,10R)); PA(i-21:0/18:1(9Z)-O(12,13)); PA(i-21:0/18:2(10E,12Z)+=O(9)); PA(i-21:0/18:2(9Z,11E)+=O(13)); PA(i-21:0/18:3(10,12,15)-OH(9)); PA(i-21:0/18:3(9,11,15)-OH(13)); PA(i-21:0/19:0); PA(i-21:0/20:0); PA(i-21:0/20:3(5Z,11Z,14Z)-O(8,9)); PA(i-21:0/20:3(5Z,8Z,11Z)-O(14R,15S)); PA(i-21:0/20:3(5Z,8Z,14Z)-O(11S,12R)); PA(i-21:0/20:3(6,8,11)-OH(5)); PA(i-21:0/20:3(8Z,11Z,14Z)-2OH(5,6)); PA(i-21:0/20:3(8Z,11Z,14Z)-O(5,6)); PA(i-21:0/20:4(5E,8Z,12Z,14Z)-OH(11R)); PA(i-21:0/20:4(5Z,7E,11Z,14Z)-OH(9)); PA(i-21:0/20:4(5Z,8Z,10E,14Z)-OH(12S)); PA(i-21:0/20:4(5Z,8Z,11Z,13E)+=O(15)); PA(i-21:0/20:4(5Z,8Z,11Z,13E)-OH(15S)); PA(i-21:0/20:4(5Z,8Z,11Z,14Z)-OH(16R)); PA(i-21:0/20:4(5Z,8Z,11Z,14Z)-OH(17)); PA(i-21:0/20:4(5Z,8Z,11Z,14Z)-OH(18R)); PA(i-21:0/20:4(5Z,8Z,11Z,14Z)-OH(19S)); PA(i-21:0/20:4(5Z,8Z,11Z,14Z)-OH(20)); PA(i-21:0/20:4(6E,8Z,11Z,13E)-2OH(5S,15S)); PA(i-21:0/20:4(6E,8Z,11Z,14Z)+=O(5)); PA(i-21:0/20:4(6E,8Z,11Z,14Z)-OH(5S)); PA(i-21:0/20:4(6Z,8E,10E,14Z)-2OH(5S,12R)); PA(i-21:0/20:4(7E,9E,11Z,13E)-3OH(5S,6R,15S)); PA(i-21:0/20:4(8Z,11Z,14Z,17Z)-2OH(5S,6R)); PA(i-21:0/20:5(5Z,8Z,10E,14Z,17Z)-OH(12)); PA(i-21:0/20:5(5Z,8Z,11Z,14Z,16E)-OH(18)); PA(i-21:0/20:5(5Z,8Z,11Z,14Z,16E)-OH(18R)); PA(i-21:0/20:5(6E,8Z,11Z,14Z,17Z)-OH(5)); PA(i-21:0/20:5(7Z,9Z,11E,13E,17Z)-3OH(5,6,15)); PA(i-21:0/21:0); PA(i-21:0/22:0); PA(i-21:0/22:5(4Z,7Z,10Z,13Z,19Z)-O(16,17)); PA(i-21:0/22:6(4Z,7Z,10Z,12E,16Z,19Z)-OH(14)); PA(i-21:0/22:6(4Z,7Z,10Z,13E,15E,19Z)-OH(17)); PA(i-21:0/22:6(4Z,7Z,11E,13Z,15E,19Z)-2OH(10S,17)); PA(i-21:0/22:6(4Z,8Z,10Z,13Z,16Z,19Z)-OH(7)); PA(i-21:0/22:6(5Z,7Z,10Z,13Z,16Z,19Z)-OH(4)); PA(i-21:0/22:6(5Z,8E,10Z,13Z,15E,19Z)-2OH(7S, 17S)); PA(i-21:0/5-iso PGF2VI); PA(i-21:0/6 keto-PGF1alpha)

## Gene Ontology
Biological process: small molecule metabolic process; phospholipid metabolic process; regulation of lipid metabolic process; negative regulation of cell proliferation; sphingolipid biosynthetic process; phospholipid dephosphorylation; androgen receptor signaling pathway; germ cell migration; protein kinase C-activating G-protein coupled receptor signaling pathway
Cellular component: integral to plasma membrane
Component: cell part; membrane
Function: catalytic activity
Molecular function: phosphatidate phosphatase activity

## References
PMID 15489334, PMID 9570154, PMID 9705349, PMID 9305923, PMID 9468526, PMID 12909631